Path2Models BMID000000142781: Folate biosynthesis
Organism: Pseudanabaena sp. PCC 7367
14 reactions and 9 genes.
The model assigns no subsystems; reactions are grouped by the KEGG pathway of their KEGG reaction, so a group may be only a fragment of its pathway. Arrows are two-way because the pipeline did not curate directions.

- H(+) + dihydrofolate(2-) + ADP + phosphate ⇌ ATP + L-glutamate + 7,8-dihydropteroate in the intracellular. 7,8-dihydropteroate:L-glutamate ligase (ADP-forming) (EC 6.3.2.12, 6.3.2.17), encoded by Pse7367_0186. KEGG R02237.
- Tetrahydrofolyl-[Glu](n) + ATP + L-glutamate ⇌ Tetrahydrofolyl-[Glu](n) + ADP + phosphate in the intracellular. Tetrahydrofolyl-[Glu](n):L-glutamate gamma-ligase (ADP-forming) (EC 6.3.2.17), encoded by Pse7367_0186. KEGG R04241.
- ATP + (6S)-5,6,7,8-tetrahydrofolate + L-glutamate ⇌ a tetrahydrofolate-glutamate + ADP + phosphate in the intracellular. Tetrahydrofolate:L-glutamate gamma-ligase (ADP-forming) (EC 6.3.2.17), encoded by Pse7367_0186. KEGG R00942.
- H(+) + 2-Amino-4-hydroxy-6-hydroxymethyl-7,8-dihydropteridine diphosphate + AMP ⇌ ATP + 2-amino-6-(hydroxymethyl)-7,8-dihydropteridin-4-ol in the intracellular. ATP:2-amino-4-hydroxy-6-hydroxymethyl-7,8-dihydropteridine 6'-pyrophosphotransferase (EC 2.7.6.3), encoded by Pse7367_2251. KEGG R03503.
- H(+) + H2O + GTP ⇌ Formamidopyrimidine nucleoside triphosphate in the intracellular. GTP 8,9-hydrolase (EC 3.5.4.16), encoded by Pse7367_3566. KEGG R00428.
- H2O + Formamidopyrimidine nucleoside triphosphate ⇌ 2 H(+) + formate + triaminopyrimidine triphosphate in the intracellular. formamidopyrimidine nucleoside triphosphate amidohydrolase (EC 3.5.4.16), encoded by Pse7367_3566. KEGG R05046.
- H(+) + triaminopyrimidine triphosphate ⇌ 2,5-Diamino-6-(5'-triphosphoryl-3',4'-trihydroxy-2'-oxopentyl)- amino-4-oxopyrimidine in the intracellular. 2,5-Diaminopyrimidine nucleoside triphosphate mutase (EC 3.5.4.16), encoded by Pse7367_3566. KEGG R05048.
- H(+) + H2O + 7,8-dihydroneopterin 3'-triphosphate(4-) ⇌ 2,5-Diamino-6-(5'-triphosphoryl-3',4'-trihydroxy-2'-oxopentyl)- amino-4-oxopyrimidine in the intracellular. 2-Amino-4-hydroxy-6-(erythro-1,2,3-trihydroxypropyl) dihydropteridine triphosphate hydrolase (EC 3.5.4.16), encoded by Pse7367_3566. KEGG R04639.
- H2O + GTP ⇌ diphosphate(3-) + cyclic pyranopterin monophosphate hydrate in the intracellular. GTP 8,9-lyase (cyclic pyranopterin monophosphate-forming) (EC 4.1.99.18), encoded by Pse7367_0563 or Pse7367_3376. KEGG R09394.
- cyclic pyranopterin monophosphate hydrate + 2 a sulfur acceptor ⇌ Molybdopterin in the intracellular. R09395, encoded by Pse7367_2974. KEGG R09395.
- H(+) + H2O + 7-cyano-7-deazaguanine + ADP + phosphate ⇌ NH4(+) + ATP + 7-carboxy-7-deazaguanine in the intracellular. 7-carboxy-7-carbaguanine:ammonia ligase (ADP-forming) (EC 6.3.4.20), encoded by Pse7367_2445. KEGG R09978.
- 3 H(+) + 7-cyano-7-deazaguanine + 2 NADPH ⇌ 7-ammoniomethyl-7-deazaguanine + 2 NADP(+) in the intracellular. 7-aminomethyl-7-carbaguanine:NADP+ oxidoreductase (EC 1.7.1.13), encoded by Pse7367_0065. KEGG R07605.
- H(+) + triphosphate(4-) + 6-pyruvoyl-5,6,7,8-tetrahydropterin ⇌ H(+) + 7,8-dihydroneopterin 3'-triphosphate(4-) in the intracellular. 2-amino-4-hydroxy-6-(erythro-1,2,3-trihydroxypropyl) dihydropteridine triphosphate lyase (EC 4.2.3.12), encoded by Pse7367_2940. KEGG R04286.
- H(+) + H2O + 7,8-dihydroneopterin 3'-triphosphate(4-) ⇌ 2 H(+) + 6-carboxy-5,6,7,8-tetrahydropterin + triphosphate(4-) + acetaldehyde in the intracellular. 7,8-dihydroneopterin 3'-triphosphate acetaldehyde-lyase (6-carboxy-5,6,7,8-tetrahydropterin and triphosphate-forming) (EC 4.1.2.50), encoded by Pse7367_2940. KEGG R09959.